Riboflavin metabolism in Methylobacillus flagellatus (strain KT / ATCC 51484 / DSM 6875)
Subsystem of Path2Models BMID000000141956, a genome-scale metabolic model of Methylobacillus flagellatus (strain KT / ATCC 51484 / DSM 6875). It holds 14 reactions and 22 genes.
The model assigns no subsystems; reactions are grouped by the KEGG pathway of their KEGG reaction, so a group may be only a fragment of its pathway. Arrows are two-way because the pipeline did not curate directions.

- H(+) + ATP + flavin mononucleotide ⇌ diphosphate(3-) + FAD in the intracellular. ATP:FMN adenylyltransferase (EC 2.7.7.2), encoded by Mfla_2209 or MetaCyc_GHWJ_2266_MONOMER.
- 3 H2O + GTP ⇌ 2 H(+) + diphosphate(3-) + formate + 2,5-diamino-4-hydroxy-6-(5-phosphonatoribosylamino)pyrimidine(3-) in the intracellular. GTP 7,8-8,9-dihydrolase (diphosphate-forming) (EC 3.5.4.25), encoded by Mfla_1358 or Mfla_2098 or MetaCyc_GHWJ_211_MONOMER or MetaCyc_GHWJ_580_MONOMER or MetaCyc_GHWJ_1389_MONOMER or MetaCyc_GHWJ_2155_MONOMER.
- H(+) + H2O + 2,5-diamino-4-hydroxy-6-(5-phosphonatoribosylamino)pyrimidine(3-) ⇌ NH4(+) + 5-amino-6-(5-phospho-D-ribosylamino)uracil in the intracellular. 2,5-Diamino-6-hydroxy-4-(5-phosphoribosylamino)-pyrimidine 2-aminohydrolase (EC 3.5.4.26), encoded by Mfla_1915 or MetaCyc_GHWJ_1961_MONOMER.
- H(+) + 5-amino-6-(5-phospho-D-ribosylamino)uracil + NADPH ⇌ 5-amino-6-(5-phospho-D-ribitylamino)uracil + NADP(+) in the intracellular. 5-amino-6-(5-phosphoribitylamino)uracil:NADP+ 1'-oxidoreductase (EC 1.1.1.193), encoded by Mfla_1915 or MetaCyc_GHWJ_1961_MONOMER.
- 5-amino-6-(D-ribitylamino)uracil + phosphate ⇌ 5-amino-6-(5-phospho-D-ribitylamino)uracil + H2O in the intracellular. R07280 (EC 3.1.3.-), no gene assigned.
- 2 H(+) + flavin mononucleotide + NADPH ⇌ FMNH2 + NADP(+) in the intracellular. FMNH2:NADP+ oxidoreductase (EC 1.5.1.-, 1.5.1.29, 1.5.1.38, 1.5.1.39), encoded by Mfla_1569 or MetaCyc_GHWJ_1607_MONOMER or MetaCyc_GHWJ_1878_MONOMER or MetaCyc_GHWJ_2564_MONOMER.
- 5,6-dimethylbenzimidazole + H2O + D-erythrose 4-phosphate(2-) ⇌ FMNH2 + dioxygen in the intracellular. R09083 (EC 1.14.99.40), encoded by Mfla_0115.
- 2 H(+) + NADH(2-) + flavin mononucleotide ⇌ FMNH2 + NAD(+) in the intracellular. FMNH2:NAD+ oxidoreductase (EC 1.5.1.-, 1.5.1.29, 1.5.1.39, 1.5.1.41, 1.5.1.42), encoded by Mfla_1569 or MetaCyc_GHWJ_386_MONOMER or MetaCyc_GHWJ_1876_MONOMER or MetaCyc_GHWJ_1965_MONOMER.
- H(+) + 1-deoxy-L-glycero-tetrulose 4-phosphate + formate ⇌ D-ribulose 5-phosphate(2-) in the intracellular. D-ribulose 5-phosphate formate-lyase (L-3,4-dihydroxybutan-2-one 4-phosphate-forming) (EC 4.1.99.12), encoded by Mfla_2098 or MetaCyc_GHWJ_2155_MONOMER.
- H(+) + flavin mononucleotide + ADP ⇌ riboflavin + ATP in the intracellular. ATP:riboflavin 5'-phosphotransferase (EC 2.7.1.26), encoded by Mfla_2209 or MetaCyc_GHWJ_2266_MONOMER.
- H(+) + riboflavin + 5-amino-6-(D-ribitylamino)uracil ⇌ H(+) + 2 6,7-dimethyl-8-(1-D-ribityl)lumazine in the intracellular. 6,7-Dimethyl-8-(1-D-ribityl)lumazine:6,7-dimethyl-8-(1-D-ribityl)lumazine 2,3-butanediyltransferase (EC 2.5.1.9), encoded by Mfla_2097 or MetaCyc_GHWJ_511_MONOMER or MetaCyc_GHWJ_2154_MONOMER.
- H(+) + 6,7-dimethyl-8-(1-D-ribityl)lumazine + 2 H2O + phosphate ⇌ H(+) + 1-deoxy-L-glycero-tetrulose 4-phosphate + 5-amino-6-(D-ribitylamino)uracil in the intracellular. 5-amino-6-(D-ribitylamino)uracil butanedionetransferase (EC 2.5.1.78, 2.5.1.9), encoded by Mfla_0492 or MetaCyc_GHWJ_511_MONOMER.
- H(+) + CDP + flavin mononucleotide ⇌ riboflavin + CTP(3-) in the intracellular. CTP:riboflavin 5'-phosphotransferase (EC 2.7.1.161), encoded by Mfla_2209.
- 3 H2O + GTP ⇌ 2 H(+) + 2-amino-5-formylamino-6-(1-D-ribosylamino)pyrimidin-4(3H)-one 5'-phosphate + 2 phosphate in the intracellular. GTP 8,9-hydrolase (phosphate-forming) (EC 3.5.4.29), encoded by MetaCyc_GHWJ_211_MONOMER or MetaCyc_GHWJ_580_MONOMER.

Genes: Mfla_2098, MetaCyc_GHWJ_2155_MONOMER, Mfla_2209, MetaCyc_GHWJ_2266_MONOMER, Mfla_1358, MetaCyc_GHWJ_211_MONOMER, MetaCyc_GHWJ_580_MONOMER, MetaCyc_GHWJ_1389_MONOMER, Mfla_1915, MetaCyc_GHWJ_1961_MONOMER, Mfla_0492, MetaCyc_GHWJ_511_MONOMER, Mfla_2097, MetaCyc_GHWJ_2154_MONOMER, Mfla_1569, MetaCyc_GHWJ_1607_MONOMER, MetaCyc_GHWJ_1878_MONOMER, MetaCyc_GHWJ_2564_MONOMER, Mfla_0115, MetaCyc_GHWJ_386_MONOMER, MetaCyc_GHWJ_1876_MONOMER, MetaCyc_GHWJ_1965_MONOMER